One subsystem of AGORA2 Salmonella enterica subsp enterica serovar Thompson str 2010K 1863, a genome-scale metabolic model of Salmonella enterica subsp enterica serovar Thompson str 2010K 1863, version 2.01: 16 reactions and 18 genes.

1. arabinose-5-phosphate isomerase, EC 5.3.1.13
   D-ribulose 5-phosphate(2-) ⇌ D-Arabinose 5-phosphate  (cytosol)
   Genes: C764_RS0102830

2. altronate hydrolase, EC 4.2.1.7
   D-Altronate → 2-Dehydro-3-deoxy-D-gluconate + H2O  (cytosol)
   Genes: C764_RS0106980

3. 2-dehydro-3-deoxygluconokinase, EC 2.7.1.178, 2.7.1.45
   2-Dehydro-3-deoxy-D-gluconate + ATP → 2-Dehydro-3-deoxy-D-gluconate 6-phosphate + ADP + H+  (cytosol)
   Genes: C764_RS0100240

4. L-arabinose isomerase, EC 5.3.1.4
   L-arabinose ⇌ L-Ribulose  (cytosol)
   Genes: C764_RS0108435

5. glucuronate isomerase (D-glucuronate), EC 5.3.1.12
   D-glucuronate ⇌ D-Fructuronate  (cytosol)
   Genes: C764_RS0119360

6. Mannonate oxidoreductase, EC 1.1.1.57
   D-Mannonate + NAD+ ⇌ D-Fructuronate + H+ + NADH  (cytosol)
   Genes: C764_RS0104560 or C764_RS0110705 or C764_RS0119365

7. glucuronate isomerase (D-galacturonate), EC 5.3.1.12
   D-Galacturonate ⇌ D-Tagaturonate  (cytosol)
   Genes: C764_RS0119360

8. 3-keto-L-gulonate 6-phosphate decarboxylase, EC 4.1.1.85
   3-keto-L-gulonate-6-phosphate + H+ → CO2 + L-Xylulose 5-phosphate  (cytosol)
   Genes: C764_RS0112110

9. L-ribulose-5-phosphate 3-epimerase, EC 5.1.3.22, 5.-.-.-
   L-Ribulose 5-phosphate ⇌ L-Xylulose 5-phosphate  (cytosol)
   Genes: 1235460.3.184_38.peg or 1235460.3.2440_37.peg or 1235460.3.3464_38.peg

10. Lacaldehyde reductase (R-propane-1,2-diol forming), NADPH, EC 1.1.1.21
   H+ + (R)-lactaldehyde + NADPH ⇌ (R)-propane-1,2-diol + NADP+  (cytosol)
   Genes: C764_RS0105900

11. D-mannonate hydrolyase, EC 4.2.1.8
   D-Mannonate → 2-Dehydro-3-deoxy-D-gluconate + H2O  (cytosol)
   Genes: C764_RS0119370

12. L-ribulose-phosphate 4-epimerase, EC 5.1.3.4
   L-Ribulose 5-phosphate ⇌ D-xylulose 5-phosphate(2-)  (cytosol)
   Genes: C764_RS0108430

13. Rhamnulokinase, EC 2.7.1.5
   ATP + L-xylulose ⇌ ADP + H+ + L-Xylulose 1-phosphate  (cytosol)
   Genes: C764_RS0122355

14. xylose isomerase, EC 5.3.1.5
   aldehydo-D-xylose ⇌ D-xylulose  (cytosol)
   Genes: C764_RS0118970

15. 3-Dehydro-L-gulonate:NAD+ 2-oxidoreductase, EC 1.1.1.130
   3-dehydro-L-gulonate + NADP+ ⇌ (4R,5S)-4,5,6-trihydroxy-2,3-dioxohexanoate + H+ + NADPH  (cytosol)
   Genes: C764_RS0118930

16. 2,3 dioxo-L-gulonate reductase, EC 1.1.1.-
   (4R,5S)-4,5,6-trihydroxy-2,3-dioxohexanoate + H+ + NADH → 3-dehydro-L-gulonate + NAD+  (cytosol)
   Genes: C764_RS0118930

Genes: C764_RS0118930, C764_RS0102830, C764_RS0106980, C764_RS0108435, C764_RS0100240, C764_RS0119360, C764_RS0112110, C764_RS0105900, C764_RS0104560, C764_RS0110705, C764_RS0119365, C764_RS0119370, 1235460.3.184_38.peg, 1235460.3.2440_37.peg, 1235460.3.3464_38.peg, C764_RS0108430, C764_RS0122355, C764_RS0118970

Subsystem: Pentose and glucuronate interconversions